CS_bin_14_pep (JianfengLiu1/Biohydrogen_GEMs_iMeta): Alanine and Aspartate Metabolism
Organism: an organism or community that the file does not name
8 reactions and 6 genes.
The model file names no subsystems; reactions are grouped by the subsystem or pathway that their identifiers have in BiGG, VMH, KEGG or MetaCyc, so a group may be only a fragment of its pathway.

- L-Alanine <-> D-Alanine in the cytosol. Alanine racemase (EC 5.1.1.1), encoded by CS_bin_14_GM001184.
- 2-Oxoglutarate + L-Alanine <-> L-Glutamate + Pyruvate in the cytosol. L-alanine transaminase (EC 2.6.1.2), encoded by CS_bin_14_GM000512.
- 2-Oxoglutarate + L-Aspartate <-> L-Glutamate + Oxaloacetate in the cytosol. Aspartate transaminase (EC 2.6.1.1), encoded by CS_bin_14_GM001059.
- L-Alanine + Oxaloacetate <-> L-Aspartate + Pyruvate in the cytosol. E L-alanine-alpha-keto acid aminotransferase (EC 2.6.1.12), encoded by CS_bin_14_GM001551.
- L-Aspartate + ATP + L-Glutamine + H2O -> AMP + L-Asparagine + L-Glutamate + H+ + Diphosphate in the cytosol. Asparagine synthase (glutamine-hydrolysing) (EC 6.3.5.4), encoded by CS_bin_14_GM000707.
- L-Asparagine + H2O -> L-Aspartate + Ammonium in the cytosol. L-asparaginase (EC 3.5.1.1, 3.5.1.38, 3.5.5.4), encoded by CS_bin_14_GM000707.
- L-Aspartate -> Fumarate + Ammonium in the cytosol. L-aspartase (EC 4.3.1.1), encoded by CS_bin_14_GM001634.
- L-Aspartate + ATP + Ammonia -> ADP + L-Asparagine + Phosphate in the cytosol. Asparagine synthetase, no gene assigned.